218496.4 (emmamglass/PATHGENN): Phenylalanine, tyrosine and tryptophan biosynthesis
Organism: Tropheryma whipplei TW08/27
12 reactions and 12 genes.
The model file names no subsystems; reactions are grouped by the subsystem or pathway that their identifiers have in BiGG, VMH, KEGG or MetaCyc, so a group may be only a fragment of its pathway.
The model names genes by KEGG entries, such as tws:TW398. These are probably homologs, not this organism's own genes.

reaction | equation | compartment | EC | gene rule | PMID
rxn38710_c: ATP:shikimate 3-phosphotransferase | Shikimate + ATP ⇌ 3-phosphoshikimate + ADP + H+ | cytosol | 2.7.1.71 | tws:TW398 | -
rxn33166_c: 3-Phosphoshikimate 1-Carboxyvinyltransferase | Phosphoenolpyruvate + 3-phosphoshikimate → 5-O--1-Carboxyvinyl-3-phosphoshikimate + Phosphate | cytosol | 2.5.1.19 | tws:TW194 | -
rxn32460_c: Chorismate Synthase | 5-O--1-Carboxyvinyl-3-phosphoshikimate → Phosphate + Chorismate | cytosol | 4.2.3.5 | twh:TWT_372 or brv:CFK39_00005 | -
rxn38043_c: ANS | L-Glutamine + Chorismate → Pyruvate + L-Glutamate + H+ + Anthranilate | cytosol | 4.1.3.27 | twh:TWT_386 | -
rxn38274_c: ANPRT | Anthranilate + PRPP → N-5-phosphoribosyl-anthranilate + PPi + H+ | cytosol | 2.4.2.18 | daa:AKL17_1428 | -
rxn32242_c: Chorismate Pyruvate-Lyase (Amino-Accepting; Anthranilate-Forming) | NH3 + Chorismate → H2O + Pyruvate + H+ + Anthranilate | cytosol | 4.1.3.27 | twh:TWT_386 | -
rxn33299_c: Chorismate Mutase | Chorismate → Prephenate | cytosol | 5.4.99.5 | twh:TWT_793 | -
rxn33078_c: Prephenate Dehydrogenase | Prephenate + NAD → p-hydroxyphenylpyruvate + NADH + CO2 | cytosol | 1.3.1.12 | tws:TW060 | -
rxn38069_c: Dahpsyn-Rxn.N | H2O + Phosphoenolpyruvate + D-Erythrose4-phosphate → Phosphate + DAHP | cytosol | 2.5.1.54, 4.1.2.15 | twh:TWT_215 | -
rxn32559_c: 3-Dehydroquinate-Synthase-Rxn.D | DAHP → Phosphate + 5-Dehydroquinate | cytosol | 4.2.3.4 | tws:TW399 | -
rxn30580_c: 3-DEHYDROQUINATE-DEHYDRATASE-RXN | 5-Dehydroquinate ⇌ 3-Dehydroshikimate + H2O | cytosol | 4.2.1.10 | tws:TW400 | -
rxn27110_c: Shikimate 5-Dehydrogenase | NADP + Shikimate ⇌ NADPH + H+ + 3-Dehydroshikimate | cytosol | 1.1.1.25, 1.1.1.282 | tws:TW396 | -

Genes: tws:TW060, tws:TW400, tws:TW399, tws:TW398, daa:AKL17_1428, twh:TWT_386, twh:TWT_793, tws:TW194, twh:TWT_215, twh:TWT_372, brv:CFK39_00005, tws:TW396